# Degradation of aromatic compounds - Thermus brockianus
KEGG pathway tbc01220
Organism: Thermus brockianus (Prokaryotes > Bacteria > Deinococcota > Thermus)
Genes are placed on KEGG's reference pathway by orthology. The organism may not use every step.
Class: Pathway map

Microorganisms are known to be capable of degrading diverse chemical substances including man-made chemicals in the environment that are mostly aromatic compounds. This diagram illustrates combination patterns of reaction modules for biodegradation of aromatic compounds, consisting of three main types of ring dihydroxylation modules, followed by meta- or ortho-cleavage modules, together with an optional preprocessing module for converting methyl group to carboxyl group on the aromatic ring.

Catechol meta-cleavage, catechol => acetyl-CoA / 4-methylcatechol => propanoyl-CoA (module M00569, partly present):
Step 1: Catechol => 2-Hydroxymuconate semialdehyde. Catechol + Oxygen <=> 2-Hydroxymuconate semialdehyde (R00816, EC 1.13.11.2). Catalysed by catechol 2,3-dioxygenase: catE (A0O31_01719).
Step 2: 2-Hydroxymuconate semialdehyde => 2-Hydroxymuconate. 2-Hydroxymuconate semialdehyde + NAD+ + H2O <=> 2-Hydroxymuconate + NADH + H+ (R02762, EC 1.2.1.85). Catalysed by aminomuconate-semialdehyde/2-hydroxymuconate-6-semialdehyde dehydrogenase: A0O31_00089.
Step 3: 2-Hydroxymuconate <=> gamma-Oxalocrotonate (R03966, EC 5.3.2.6). Catalysed by 4-oxalocrotonate tautomerase: A0O31_00091.
Step 4: gamma-Oxalocrotonate => 2-Hydroxy-2,4-pentadienoate. Reaction R02602. No gene is listed for this step.
Step 5: 2-Hydroxy-2,4-pentadienoate => 4-Hydroxy-2-oxopentanoate. 2-Hydroxy-2,4-pentadienoate + H2O <=> 4-Hydroxy-2-oxopentanoate (R02601, EC 4.2.1.80). Catalysed by 2-keto-4-pentenoate hydratase: A0O31_00088.
Step 6: 4-Hydroxy-2-oxopentanoate => Pyruvate + Acetaldehyde. Acetaldehyde + Pyruvate <=> 4-Hydroxy-2-oxopentanoate (R00750, EC 4.1.3.39). Catalysed by 4-hydroxy 2-oxovalerate aldolase: A0O31_00092.
Step 7: Acetaldehyde => Acetyl-CoA. Acetaldehyde + CoA + NAD+ <=> Acetyl-CoA + NADH + H+ (R00228, EC 1.2.1.10). Catalysed by acetaldehyde dehydrogenase: A0O31_00093.
Step 8: New starting compound: 4-Methylcatechol => 2-Hydroxy-5-methyl-cis,cis-muconic semialdehyde. 4-Methylcatechol + Oxygen <=> 2-Hydroxy-5-methyl-cis,cis-muconic semialdehyde (R05295, EC 1.13.11.2). Catalysed by catechol 2,3-dioxygenase: catE.
Step 9: 2-Hydroxy-5-methyl-cis,cis-muconic semialdehyde => 2-Hydroxy-5-methyl-cis,cis-muconate. 2-Hydroxy-5-methyl-cis,cis-muconic semialdehyde + NAD+ + H2O <=> 2-Hydroxy-5-methyl-cis,cis-muconate + NADH + H+ (R05353, EC 1.2.1.85). Catalysed by aminomuconate-semialdehyde/2-hydroxymuconate-6-semialdehyde dehydrogenase: A0O31_00089.
Step 10: 2-Hydroxy-5-methyl-cis,cis-muconate <=> 2-Oxo-5-methyl-cis-muconate (R05389, EC 5.3.2.6). Catalysed by 4-oxalocrotonate tautomerase: A0O31_00091.
Step 11: 2-Oxo-5-methyl-cis-muconate => 2-Hydroxy-cis-hex-2,4-dienoate. Reaction R05374. No gene is listed for this step.
Step 12: 2-Hydroxy-cis-hex-2,4-dienoate => 4-Hydroxy-2-oxohexanoic acid. Reaction R05864. No gene is listed for this step.
Step 13: 4-Hydroxy-2-oxohexanoic acid => Pyruvate + Propanal. Reaction R05298. No gene is listed for this step.
Step 14: Propanal => Propanoyl-CoA. Reaction R09097. No gene is listed for this step.

Homoprotocatechuate degradation, homoprotocatechuate => 2-oxohept-3-enedioate (module M00533, partly present):
Step 1: 3,4-Dihydroxyphenylacetate => 2-Hydroxy-5-carboxymethylmuconate semialdehyde. Reaction R03303. No gene is listed for this step.
Step 2: 2-Hydroxy-5-carboxymethylmuconate semialdehyde => 5-Carboxymethyl-2-hydroxymuconate. 2-Hydroxy-5-carboxymethylmuconate semialdehyde + NAD+ + H2O <=> 5-Carboxymethyl-2-hydroxymuconate + NADH + H+ (R04418, EC 1.2.1.60). Catalysed by 5-carboxymethyl-2-hydroxymuconic-semialdehyde dehydrogenase: A0O31_00120.
Step 3: 5-Carboxymethyl-2-hydroxymuconate => 5-Carboxy-2-oxohept-3-enedioate. Reaction R04379. No gene is listed for this step.
Step 4: 5-Carboxy-2-oxohept-3-enedioate => 2-Hydroxyhepta-2,4-dienedioate. 5-Carboxy-2-oxohept-3-enedioate <=> 2-Hydroxyhepta-2,4-dienedioate + CO2 (R04380, EC 4.1.1.68). Catalysed by 5-oxopent-3-ene-1,2,5-tricarboxylate decarboxylase / 2-hydroxyhepta-2,4-diene-1,7-dioate isomerase: A0O31_00121.
Step 5: 2-Hydroxyhepta-2,4-dienedioate => 2-Oxohept-3-enedioate. 2-Oxohept-3-enedioate <=> 2-Hydroxyhepta-2,4-dienedioate (R04134, EC 5.3.3.-). Catalysed by 5-oxopent-3-ene-1,2,5-tricarboxylate decarboxylase / 2-hydroxyhepta-2,4-diene-1,7-dioate isomerase: A0O31_00121.

Further reactions:
  trans-Cinnamate => cis-3-(3-Carboxyethenyl)-3,5-cyclohexadiene-1,2-diol. trans-Cinnamate + Oxygen + NADH + H+ <=> cis-3-(3-Carboxyethenyl)-3,5-cyclohexadiene-1,2-diol + NAD+ (R06783, EC 1.14.12.19). Catalysed by 3-phenylpropionate/trans-cinnamate dioxygenase ferredoxin component: A0O31_01269.
  p-Tolualdehyde => Toluate. p-Tolualdehyde + NADP+ + H2O <=> Toluate + NADPH + H+ (R05289, EC 1.2.1.28). Catalysed by benzaldehyde dehydrogenase (NAD): A0O31_00082.
  2-Methylbenzaldehyde => o-Toluate. 2-Methylbenzaldehyde + NADP+ + H2O <=> o-Toluate + NADPH + H+ (R05663, EC 1.2.1.28). Catalysed by benzaldehyde dehydrogenase (NAD): A0O31_00082.
  3-Methylbenzaldehyde => m-Methylbenzoate. 3-Methylbenzaldehyde + NADP+ + H2O <=> m-Methylbenzoate + NADPH + H+ (R05664, EC 1.2.1.28). Catalysed by benzaldehyde dehydrogenase (NAD): A0O31_00082.
  Benzaldehyde => Benzoate. Benzaldehyde + NAD+ + H2O <=> Benzoate + NADH + H+ (R01419, EC 1.2.1.28). Catalysed by benzaldehyde dehydrogenase (NAD): A0O31_00082.
  2-Carboxy-2,5-dihydro-5-oxofuran-2-acetate => 2-Oxo-2,3-dihydrofuran-5-acetate. 2-Carboxy-2,5-dihydro-5-oxofuran-2-acetate <=> 2-Oxo-2,3-dihydrofuran-5-acetate + CO2 (R03470, EC 4.1.1.44). Catalysed by 4-carboxymuconolactone decarboxylase: A0O31_00095, A0O31_00794.
  4-Hydroxybenzoate => 3,4-Dihydroxybenzoate. 4-Hydroxybenzoate + Oxygen + NADPH + H+ <=> 3,4-Dihydroxybenzoate + NADP+ + H2O (R01298, EC 1.14.13.2). Catalysed by p-hydroxybenzoate 3-monooxygenase: pobA (A0O31_00100).
  2,3-Dihydroxytoluene => 2-Hydroxy-6-keto-2,4-heptadienoate. 2,3-Dihydroxytoluene + Oxygen <=> 2-Hydroxy-6-keto-2,4-heptadienoate (R04089, EC 1.13.11.2). Catalysed by catechol 2,3-dioxygenase: catE.
  3-Hydroxybenzaldehyde => 3-Hydroxybenzoate. 3-Hydroxybenzaldehyde + NAD+ + H2O <=> 3-Hydroxybenzoate + NADH + H+ (R07667, EC 1.2.1.28). Catalysed by benzaldehyde dehydrogenase (NAD): A0O31_00082.
  Phenol => 4-Hydroxybenzoate. 4-Hydroxybenzoate <=> Phenol + CO2 (R01238, EC 4.1.1.61). Catalysed by flavin prenyltransferase: A0O31_01377.
  4-Hydroxyphenylacetate => 3,4-Dihydroxyphenylacetate. 4-Hydroxyphenylacetate + Oxygen + NADH + H+ <=> 3,4-Dihydroxyphenylacetate + NAD+ + H2O (R02698, EC 1.14.14.9). Catalysed by 4-hydroxyphenylacetate 3-monooxygenase: A0O31_00119; flavin reductase (NADH): A0O31_00118.
  3-Vinylcatechol => 2-Hydroxy-6-oxoocta-2,4,7-trienoate. 3-Vinylcatechol + Oxygen <=> 2-Hydroxy-6-oxoocta-2,4,7-trienoate (R05404, EC 1.13.11.2). Catalysed by catechol 2,3-dioxygenase: catE.
  Phenylpropanoate => cis-3-(Carboxy-ethyl)-3,5-cyclo-hexadiene-1,2-diol. Phenylpropanoate + Oxygen + NADH + H+ <=> cis-3-(Carboxy-ethyl)-3,5-cyclo-hexadiene-1,2-diol + NAD+ (R06782, EC 1.14.12.19). Catalysed by 3-phenylpropionate/trans-cinnamate dioxygenase ferredoxin component: A0O31_01269.
